Mycoplasmoidaceae_MAG_01__testmultiplegenomes_RAST_fbamodel_SEED_model (TheMEMOLab/SalmonMicrobialGenomeAtlas_SMGA): D-Glutamine and D-glutamate metabolism
Organism: an organism or community that the file does not name
3 reactions.
The model file names no subsystems; reactions are grouped by the subsystem or pathway that their identifiers have in BiGG, VMH, KEGG or MetaCyc, so a group may be only a fragment of its pathway.

reaction | equation | compartment | EC | gene rule | PMID
UDP-N-acetylmuramate:L-alanine ligase (ADP-forming) | L-Alanine + UDP-MurNAc + ATP -> ADP + H+ + UDP-N-acetylmuramoyl-L-alanine + Phosphate | cytosol_0 | 6.3.2.8 | unknown gene | -
UDP-N-acetylmuramoyl-L-alanine:D-glutamate ligase(ADP-forming) | D-Glutamate + ATP + UDP-N-acetylmuramoyl-L-alanine -> H+ + ADP + Phosphate + UDP-N-acetylmuramoyl-L-alanyl-D-glutamate | cytosol_0 | 6.3.2.9 | unknown gene | -
glutamate racemase | L-Glutamate -> D-Glutamate | cytosol_0 | 5.1.1.3 | unknown gene | -